AGORA2 Escherichia coli O104 H4 str 11 02030: Glutamate metabolism
Organism: Escherichia coli O104 H4 str 11 02030
13 reactions and 23 genes.

reaction | equation | compartment | EC | gene rule | PMID
D-Glutamate hydro-lyase (cyclizing) | D-Glutamate ⇌ 5-Oxo-D-proline + H2O | cytosol | - | BAE56_RS04600 | -
glutamate racemase | D-Glutamate ⇌ L-glutamate | cytosol | 5.1.1.3 | 1240768.3.2738.peg | -
4-aminobutyrate transaminase | 4-Aminobutanoate + 2-Oxoglutarate ⇌ L-glutamate + Succinic semialdehyde | cytosol | 2.6.1.19 | BAE56_RS23735 or BAE56_RS04800 | -
L-Alanine Transaminase | 2-Oxoglutarate + L-alanine ⇌ L-glutamate + Pyruvate | cytosol | 2.6.1.2 | 1240768.3.576.peg | -
ATP:L-glutamate 1-phosphotransferase | ATP + L-glutamate + H+ ⇌ ADP + L-Glutamyl 1-phosphate | cytosol | - | WP_000111269.1 or BAE56_RS06250 | -
Glutamine Synthetase | ATP + L-glutamate + Ammonium → ADP + L-glutamine + H+ + phosphate | cytosol | 6.3.1.2 | 1240768.3.2626_18.peg | -
glutaminase | L-glutamine + H2O → L-glutamate + Ammonium | cytosol | 1.4.1.13, 1.4.7.1, 3.5.1.2, 3.5.1.38, 4.3.3.6, 6.3.4.2, 6.3.5.2, 6.3.5.4, 6.3.5.5 | 1240768.3.3797.peg or 1240768.3.5031.peg | -
Glutamate Decarboxylase | L-glutamate + H+ → 4-Aminobutanoate + CO2 | cytosol | 4.1.1.15 | (BAE56_RS24970 or BAE56_RS09860) or (WP_000978647.1 or WP_001295380.1) | -
glutamate dehydrogenase (NADP) | L-glutamate + H2O + NADP+ ⇌ 2-Oxoglutarate + H+ + NADPH + Ammonium | cytosol | 1.4.1.4 | 1240768.3.5378_8.peg | -
L-Glutamate:NADP+ oxidoreductase (transaminating) | 2 L-glutamate + NADP+ ⇌ 2-Oxoglutarate + L-glutamine + H+ + NADPH | cytosol | 1.4.1.13 | (BAE56_RS08230 or BAE56_RS04660) and BAE56_RS08225 | -
glutamate synthase (NADH2) | 2-Oxoglutarate + L-glutamine + H+ + NADH → 2 L-glutamate + NAD+ | cytosol | 1.4.1.13 | 1240768.3.1208_2.peg or 1240768.3.1660_1.peg or 1240768.3.1661_2.peg or 1240768.3.770_2.peg | -
1-pyrroline-5-carboxylate dehydrogenase | 1-Pyrroline-5-carboxylate + 2 H2O + NAD+ → L-glutamate + H+ + NADH | cytosol | 1.5.1.12 | BAE56_RS22605 | -
1-pyrroline-5-carboxylate dehydrogenase | L-Glutamate 5-semialdehyde + H2O + NAD+ → L-glutamate + 2 H+ + NADH | cytosol | 1.5.1.12 | BAE56_RS22605 | -